One carbon pool by folate in Sulfurospirillum barnesii SES-3
Subsystem of KBase model GCF_000265295.1, a genome-scale metabolic model of Sulfurospirillum barnesii SES-3. It holds 7 reactions and 4 genes.
The model file names no subsystems; reactions are grouped by the subsystem or pathway that their identifiers have in BiGG, VMH, KEGG or MetaCyc, so a group may be only a fragment of its pathway.

- NADP + 5-Methyltetrahydrofolate <-> NADPH + H+ + 5-10-Methylenetetrahydrofolate in the cytosol. 5-methyltetrahydrofolate:NADP+ oxidoreductase (EC 1.5.1.20), encoded by SULBA_RS01115.
- NADP + 5-10-Methylenetetrahydrofolate <-> NADPH + 5-10-Methenyltetrahydrofolate in the cytosol. 5,10-methylenetetrahydrofolate:NADP+ oxidoreductase (EC 1.5.1.5), encoded by SULBA_RS04455.
- H2O + 5-10-Methenyltetrahydrofolate <-> H+ + 10-Formyltetrahydrofolate in the cytosol. 5,10-Methenyltetrahydrofolate 5-hydrolase(decyclizing) (EC 3.5.4.9), encoded by SULBA_RS04455.
- NAD + 5-Methyltetrahydrofolate <-> NADH + H+ + 5-10-Methylenetetrahydrofolate in the cytosol. 5-methyltetrahydrofolate:NAD+ oxidoreductase (EC 1.5.1.20), encoded by SULBA_RS01115.
- ATP + 5-Formyltetrahydrofolate -> ADP + Phosphate + 5-10-Methenyltetrahydrofolate in the cytosol. 5-Formyltetrahydrofolate cyclo-ligase (ADP-forming) (EC 6.3.3.2), encoded by SULBA_RS04670.
- NADP + Tetrahydrofolate <-> NADPH + H+ + Dihydrofolate in the cytosol. 5,6,7,8-Tetrahydrofolate:NADP+ oxidoreductase (EC 1.5.1.3), encoded by SULBA_RS07110.
- NADP + Dihydrofolate <-> NADPH + H+ + Folate in the cytosol. Dihydrofolate:NADP+ oxidoreductase (EC 1.5.1.3), encoded by SULBA_RS07110.